Cardiolipin Biosynthesis CL(i-15:0/18:2(9Z,11Z)/19:0/22:0) (SMP0324279)

Organism: Mus musculus
Category: Metabolite Pathway / Metabolic

Summary:
Cardiolipin (CL) is an important component of the inner mitochondrial membrane where it constitutes about 20% of the total lipid composition. It is essential for the optimal function of numerous enzymes that are involved in mitochondrial energy metabolism (Wikipedia). Cardiolipin biosynthesis occurs mainly in the mitochondria, but there also exists an alternative synthesis route for CDP-diacylglycerol that takes place in the endoplasmic reticulum. This second route may supplement this pathway. All membrane-localized enzymes are coloured dark green in the image. First, dihydroxyacetone phosphate (or glycerone phosphate) from glycolysis is used by the cytosolic enzyme glycerol-3-phosphate dehydrogenase [NAD(+)] to synthesize sn-glycerol 3-phosphate. Second, the mitochondrial outer membrane enzyme glycerol-3-phosphate acyltransferase esterifies an acyl-group to the sn-1 position of sn-glycerol 3-phosphate to form 1-acyl-sn-glycerol 3-phosphate (lysophosphatidic acid or LPA). Third, the enzyme 1-acyl-sn-glycerol-3-phosphate acyltransferase converts LPA into phosphatidic acid (PA or 1,2-diacyl-sn-glycerol 3-phosphate) by esterifying an acyl-group to the sn-2 position of the glycerol backbone. PA is then transferred to the inner mitochondrial membrane to continue cardiolipin synthesis. Fourth, magnesium-dependent phosphatidate cytidylyltransferase catalyzes the conversion of PA into CDP-diacylglycerol. Fifth, CDP-diacylglycerol--glycerol-3-phosphate 3-phosphatidyltransferase synthesizes phosphatidylglycerophosphate (PGP). Sixth, phosphatidylglycerophosphatase and protein-tyrosine phosphatase dephosphorylates PGP to form phosphatidylglycerol (PG). Last, cardiolipin synthase catalyzes the synthesis of cardiolipin by transferring a phosphatidyl group from a second CDP-diacylglycerol to PG. It requires a divalent metal cation cofactor.

References:
PMID 3027100, PMID 3755721, PMID 3015943, PMID 1721057, PMID 16682971, PMID 16141072